One subsystem of Generated from BioCyc Pathway/Genome Database (bernardnguyen/RetSynth), a genome-scale metabolic model of an organism or community that the file does not name: 3 reactions and 4 genes.

1. 3-OCTAPRENYL-4-OHBENZOATE-DECARBOX-RXN, EC 4.1.1.98
   H+ + 3-octaprenyl-4-hydroxybenzoate => 2-octaprenylphenol + CO2  (CCO-CYTOSOL)
   Genes: b3843

2. 2-OCTAPRENYLPHENOL-HYDROX-RXN, EC 1.14.13.-
   2-octaprenylphenol + oxygen + NADPH + H+ => 3-(all-trans-octaprenyl)benzene-1,2-diol + H2O + NADP+  (CCO-CYTOSOL)
   Genes: b2906

3. 2-OCTAPRENYL-6-OHPHENOL-METHY-RXN, EC 2.1.1.222
   3-(all-trans-octaprenyl)benzene-1,2-diol + S-adenosyl-L-methionine => H+ + 2-methoxy-6-(all-trans-octaprenyl)phenol + S-adenosyl-L-homocysteine  (CCO-CYTOSOL)
   Genes: (b2232) or (HS05632)

Genes: b2906, b3843, b2232, HS05632

Subsystem: PWY-6708, UBISYN-PWY, ALL-CHORISMATE-PWY